ecModel (SysBioChalmers/EnzymeConstrained_humanModels): Vitamin D metabolism
Organism: Homo sapiens
81 reactions and 10 genes.

- NADPH + O2 + 24,25,26,27-Tetranor-23-Oxo-Hydroxyvitamin D3 => calcitroic acid + H2O + NADP+ in the cytosol. RE3144 (EC 2.3.1.16), no gene assigned.
- H+ + NADPH + O2 + vitamin D3 => pmet_HMR_2117 in the mitochondria. (arm), encoded by CYP2E1 or CYP27A1.
- 1.177e-05 prot_P05181 [extracellular] + pmet_HMR_2117 [mitochondria] => calcidiol [mitochondria] + H2O [mitochondria] + NADP+ [mitochondria]. (No1), encoded by CYP2E1.
- calcidiol [mitochondria] + H+ [mitochondria] + NADPH [mitochondria] + O2 [mitochondria] + 0.039683 prot_Q07973 [extracellular] => (24R)-24,25-dihydroxycalciol [mitochondria] + H2O [mitochondria] + NADP+ [mitochondria]. (No1), encoded by CYP24A1.
- (24R)-24,25-dihydroxycalciol + H+ + NADPH + O2 => calcitetrol + H2O + NADP+ in the mitochondria. HMR_8006, no gene assigned.
- calcitetrol + NADPH + O2 => pmet_HMR_2143 in the mitochondria. (arm), encoded by COQ6 or CYP2E1 or CYP4V2.
- 1.177e-05 prot_Q9Y2Z9 [extracellular] + pmet_HMR_2143 [mitochondria] => 24-oxo-1alpha,25-dihydroxyvitamin D3 [mitochondria] + H+ [mitochondria] + H2O [mitochondria] + NADP+ [mitochondria]. (No1), encoded by COQ6.
- 24-oxo-1alpha,25-dihydroxyvitamin D3 + H+ + NADPH + O2 => pmet_HMR_2145 in the mitochondria. (arm), encoded by COQ6 or CYP2E1 or CYP4V2.
- 1.177e-05 prot_Q9Y2Z9 [extracellular] + pmet_HMR_2145 [mitochondria] => 24-oxo-1alpha,23,25-trihydroxyvitamin D3 [mitochondria] + H2O [mitochondria] + NADP+ [mitochondria]. (No1), encoded by COQ6.
- 1.177e-05 prot_P05181 [extracellular] + pmet_HMR_2145 [mitochondria] => 24-oxo-1alpha,23,25-trihydroxyvitamin D3 [mitochondria] + H2O [mitochondria] + NADP+ [mitochondria]. (No2), encoded by CYP2E1.
- 1.177e-05 prot_Q6ZWL3 [extracellular] + pmet_HMR_2145 [mitochondria] => 24-oxo-1alpha,23,25-trihydroxyvitamin D3 [mitochondria] + H2O [mitochondria] + NADP+ [mitochondria]. (No3), encoded by CYP4V2.
- 1.177e-05 prot_P05181 [extracellular] + pmet_HMR_2143 [mitochondria] => 24-oxo-1alpha,25-dihydroxyvitamin D3 [mitochondria] + H+ [mitochondria] + H2O [mitochondria] + NADP+ [mitochondria]. (No2), encoded by CYP2E1.
- 1.177e-05 prot_Q6ZWL3 [extracellular] + pmet_HMR_2143 [mitochondria] => 24-oxo-1alpha,25-dihydroxyvitamin D3 [mitochondria] + H+ [mitochondria] + H2O [mitochondria] + NADP+ [mitochondria]. (No3), encoded by CYP4V2.
- (24R)-24,25-dihydroxycalciol [mitochondria] + H+ [mitochondria] + NADH [mitochondria] + O2 [mitochondria] + 0.039683 prot_Q07973 [extracellular] => calcitetrol [mitochondria] + H2O [mitochondria] + NAD+ [mitochondria]. (No1), encoded by CYP24A1.
- (24R)-24,25-dihydroxycalciol [mitochondria] + H+ [mitochondria] + NADH [mitochondria] + O2 [mitochondria] + 0.039683 prot_Q07973 [extracellular] => 23S,25,26-trihydroxyvitamin D3 [mitochondria] + H2O [mitochondria] + NAD+ [mitochondria]. RE1309M (No1), encoded by CYP24A1.
- 23S,25,26-trihydroxyvitamin D3 + O2 => pmet_HMR_2134 in the mitochondria. (arm), encoded by COQ6 or CYP2E1 or CYP4V2.
- 1.7147e-05 prot_Q9Y2Z9 [extracellular] + pmet_HMR_2134 [mitochondria] => 25-hydroxyvitamin D3-26,23-lactol [mitochondria] + H2O2 [mitochondria]. (No1), encoded by COQ6.
- 25-hydroxyvitamin D3-26,23-lactol + O2 => pmet_HMR_2136 in the mitochondria. (arm), encoded by COQ6 or CYP2E1 or CYP4V2.
- 1.7147e-05 prot_Q9Y2Z9 [extracellular] + pmet_HMR_2136 [mitochondria] => 25-hydroxyvitamin D3-26,23-lactone [mitochondria] + H2O2 [mitochondria]. (No1), encoded by COQ6.
- 1.7147e-05 prot_P05181 [extracellular] + pmet_HMR_2136 [mitochondria] => 25-hydroxyvitamin D3-26,23-lactone [mitochondria] + H2O2 [mitochondria]. (No2), encoded by CYP2E1.
- 1.7147e-05 prot_Q6ZWL3 [extracellular] + pmet_HMR_2136 [mitochondria] => 25-hydroxyvitamin D3-26,23-lactone [mitochondria] + H2O2 [mitochondria]. (No3), encoded by CYP4V2.
- 1.7147e-05 prot_P05181 [extracellular] + pmet_HMR_2134 [mitochondria] => 25-hydroxyvitamin D3-26,23-lactol [mitochondria] + H2O2 [mitochondria]. (No2), encoded by CYP2E1.
- 1.7147e-05 prot_Q6ZWL3 [extracellular] + pmet_HMR_2134 [mitochondria] => 25-hydroxyvitamin D3-26,23-lactol [mitochondria] + H2O2 [mitochondria]. (No3), encoded by CYP4V2.
- calcidiol [mitochondria] + H+ [mitochondria] + NADPH [mitochondria] + O2 [mitochondria] + 198.413 prot_O15528 [extracellular] + 198.413 prot_O60494 [extracellular] + 198.413 prot_P02774 [extracellular] + 198.413 prot_P98164 [extracellular] => calcitriol [mitochondria] + H2O [mitochondria] + NADP+ [mitochondria]. (No1), encoded by LRP2 and CUBN and CYP27B1 and GC.
- calcitriol + H+ + NADPH + O2 => calcitroic acid + H2O + NADP+ in the mitochondria. HMR_2128 (EC 1.14.13.126), encoded by CYP24A1. Closed in the default model.
- calcidiol + H+ + NADPH + O2 => pmet_HMR_2130_REV in the mitochondria. (reversible) (arm), encoded by COQ6 or CYP2E1 or CYP4V2.
- 1.177e-05 prot_Q9Y2Z9 [extracellular] + pmet_HMR_2130_REV [mitochondria] => 23s,25-dihydroxyvitamin D3 [mitochondria] + H2O [mitochondria] + NADP+ [mitochondria]. (reversible) (No1), encoded by COQ6.
- 23s,25-dihydroxyvitamin D3 + H2O + NADP+ => pmet_HMR_2130 in the mitochondria. (arm), encoded by COQ6 or CYP2E1 or CYP4V2.
- 6.5669e-06 prot_Q9Y2Z9 [extracellular] + pmet_HMR_2130 [mitochondria] => calcidiol [mitochondria] + H+ [mitochondria] + NADPH [mitochondria] + O2 [mitochondria]. (No1), encoded by COQ6.
- 6.5669e-06 prot_P05181 [extracellular] + pmet_HMR_2130 [mitochondria] => calcidiol [mitochondria] + H+ [mitochondria] + NADPH [mitochondria] + O2 [mitochondria]. (No2), encoded by CYP2E1.
- 6.5669e-06 prot_Q6ZWL3 [extracellular] + pmet_HMR_2130 [mitochondria] => calcidiol [mitochondria] + H+ [mitochondria] + NADPH [mitochondria] + O2 [mitochondria]. (No3), encoded by CYP4V2.
- 23s,25-dihydroxyvitamin D3 + H+ + NADH + O2 => pmet_HMR_2132 in the mitochondria. (arm), encoded by COQ6 or CYP2E1 or CYP4V2.
- 0.00099206 prot_Q9Y2Z9 [extracellular] + pmet_HMR_2132 [mitochondria] => 23S,25,26-trihydroxyvitamin D3 [mitochondria] + H2O [mitochondria] + NAD+ [mitochondria]. (No1), encoded by COQ6.
- 0.00099206 prot_P05181 [extracellular] + pmet_HMR_2132 [mitochondria] => 23S,25,26-trihydroxyvitamin D3 [mitochondria] + H2O [mitochondria] + NAD+ [mitochondria]. (No2), encoded by CYP2E1.
- 0.00099206 prot_Q6ZWL3 [extracellular] + pmet_HMR_2132 [mitochondria] => 23S,25,26-trihydroxyvitamin D3 [mitochondria] + H2O [mitochondria] + NAD+ [mitochondria]. (No3), encoded by CYP4V2.
- 1.177e-05 prot_P05181 [extracellular] + pmet_HMR_2130_REV [mitochondria] => 23s,25-dihydroxyvitamin D3 [mitochondria] + H2O [mitochondria] + NADP+ [mitochondria]. (reversible) (No2), encoded by CYP2E1.
- 1.177e-05 prot_Q6ZWL3 [extracellular] + pmet_HMR_2130_REV [mitochondria] => 23s,25-dihydroxyvitamin D3 [mitochondria] + H2O [mitochondria] + NADP+ [mitochondria]. (reversible) (No3), encoded by CYP4V2.
- 0.0038052 prot_Q02318 [extracellular] + pmet_HMR_2117 [mitochondria] => calcidiol [mitochondria] + H2O [mitochondria] + NADP+ [mitochondria]. (No2), encoded by CYP27A1.
- H+ [mitochondria] + NADPH [mitochondria] + O2 [mitochondria] + vitamin D2 [mitochondria] + 0.0038052 prot_Q02318 [extracellular] => 25-hydroxyvitamin D2 [mitochondria] + H2O [mitochondria] + NADP+ [mitochondria]. (No1), encoded by CYP27A1.
- 25-hydroxyvitamin D2 [mitochondria] + H+ [mitochondria] + NADPH [mitochondria] + O2 [mitochondria] + 0.039683 prot_Q07973 [extracellular] => 24R,25-dihyoxyvitamin D2 [mitochondria] + H2O [mitochondria] + NADP+ [mitochondria]. (No1), encoded by CYP24A1.
- 24R,25-dihyoxyvitamin D2 + H+ + NADPH + O2 => 1-alpha,24R,25-trihydroxyvitamin D2 + H2O + NADP+ in the mitochondria. HMR_8003, no gene assigned.
- 25-hydroxyvitamin D2 [mitochondria] + H+ [mitochondria] + NADPH [mitochondria] + O2 [mitochondria] + 0.00033875 prot_O15528 [extracellular] + 0.00033875 prot_O60494 [extracellular] + 0.00033875 prot_P02774 [extracellular] + 0.00033875 prot_P98164 [extracellular] => 1-alpha,25-dihydroxyvitamin D2 [mitochondria] + H2O [mitochondria] + NADP+ [mitochondria]. (No1), encoded by LRP2 and CUBN and CYP27B1 and GC.
- 1-alpha,25-dihydroxyvitamin D2 + H+ + NADPH + O2 => 1-alpha,24R,25-trihydroxyvitamin D2 + H2O + NADP+ in the mitochondria. HMR_8005, no gene assigned.
- NADPH [mitochondria] + O2 [mitochondria] + 24,25,26,27-Tetranor-23-Oxo-Hydroxyvitamin D3 [mitochondria] + 0.039683 prot_Q07973 [extracellular] => calcitroic acid [mitochondria] + H2O [mitochondria] + NADP+ [mitochondria]. RE3144M (No1), encoded by CYP24A1.
- provitamin D3 => vitamin D3 in the cytosol. HMR 2114, no gene assigned.
- vitamin D3 => previtamin D3 in the cytosol. (reversible), no gene assigned.
- previtamin D3 => provitamin D3 in the cytosol. HMR_8011, no gene assigned.
- provitamin D3 => previtamin D3 in the cytosol. (reversible), no gene assigned.
- previtamin D3 => tachysterol 3 in the cytosol. HMR_8013, no gene assigned.
- tachysterol 3 => previtamin D3 in the cytosol. (reversible), no gene assigned.
- previtamin D3 => vitamin D3 in the cytosol. HMR_8014, no gene assigned.
- H+ [cytosol] + NADPH [cytosol] + O2 [cytosol] + vitamin D3 [cytosol] + 0.034722 prot_Q6VVX0 [extracellular] => calcidiol [cytosol] + H2O [cytosol] + NADP+ [cytosol]. (No1), encoded by CYP2R1.
- calcidiol [cytosol] + H+ [cytosol] + NADPH [cytosol] + O2 [cytosol] + 198.413 prot_O15528 [extracellular] + 198.413 prot_O60494 [extracellular] + 198.413 prot_P02774 [extracellular] + 198.413 prot_P98164 [extracellular] => calcitriol [cytosol] + H2O [cytosol] + NADP+ [cytosol]. (No1), encoded by LRP2 and CUBN and CYP27B1 and GC.
- calcidiol + H+ + NADPH + O2 => pmet_HMR_2129 in the cytosol. (arm), encoded by COQ6 or CYP2E1 or CYP4V2.
- 1.177e-05 prot_Q9Y2Z9 [extracellular] + pmet_HMR_2129 [cytosol] => 23s,25-dihydroxyvitamin D3 [cytosol] + H2O [cytosol] + NADP+ [cytosol]. (No1), encoded by COQ6.
- 23s,25-dihydroxyvitamin D3 + H+ + NADH + O2 => pmet_HMR_2131 in the cytosol. (arm), encoded by COQ6 or CYP2E1 or CYP4V2.
- 0.00099206 prot_Q9Y2Z9 [extracellular] + pmet_HMR_2131 [cytosol] => 23S,25,26-trihydroxyvitamin D3 [cytosol] + H2O [cytosol] + NAD+ [cytosol]. (No1), encoded by COQ6.
- 23S,25,26-trihydroxyvitamin D3 + O2 => pmet_HMR_2133 in the cytosol. (arm), encoded by COQ6 or CYP2E1 or CYP4V2.
- 1.7147e-05 prot_Q9Y2Z9 [extracellular] + pmet_HMR_2133 [cytosol] => 25-hydroxyvitamin D3-26,23-lactol [cytosol] + H2O2 [cytosol]. (No1), encoded by COQ6.
- 25-hydroxyvitamin D3-26,23-lactol + O2 => pmet_HMR_2135 in the cytosol. (arm), encoded by COQ6 or CYP2E1 or CYP4V2.
- 1.7147e-05 prot_Q9Y2Z9 [extracellular] + pmet_HMR_2135 [cytosol] => 25-hydroxyvitamin D3-26,23-lactone [cytosol] + H2O2 [cytosol]. (No1), encoded by COQ6.
- 1.7147e-05 prot_P05181 [extracellular] + pmet_HMR_2135 [cytosol] => 25-hydroxyvitamin D3-26,23-lactone [cytosol] + H2O2 [cytosol]. (No2), encoded by CYP2E1.
- 1.7147e-05 prot_Q6ZWL3 [extracellular] + pmet_HMR_2135 [cytosol] => 25-hydroxyvitamin D3-26,23-lactone [cytosol] + H2O2 [cytosol]. (No3), encoded by CYP4V2.
- 1.7147e-05 prot_P05181 [extracellular] + pmet_HMR_2133 [cytosol] => 25-hydroxyvitamin D3-26,23-lactol [cytosol] + H2O2 [cytosol]. (No2), encoded by CYP2E1.
- 1.7147e-05 prot_Q6ZWL3 [extracellular] + pmet_HMR_2133 [cytosol] => 25-hydroxyvitamin D3-26,23-lactol [cytosol] + H2O2 [cytosol]. (No3), encoded by CYP4V2.
- 0.00099206 prot_P05181 [extracellular] + pmet_HMR_2131 [cytosol] => 23S,25,26-trihydroxyvitamin D3 [cytosol] + H2O [cytosol] + NAD+ [cytosol]. (No2), encoded by CYP2E1.
- 0.00099206 prot_Q6ZWL3 [extracellular] + pmet_HMR_2131 [cytosol] => 23S,25,26-trihydroxyvitamin D3 [cytosol] + H2O [cytosol] + NAD+ [cytosol]. (No3), encoded by CYP4V2.
- 1.177e-05 prot_P05181 [extracellular] + pmet_HMR_2129 [cytosol] => 23s,25-dihydroxyvitamin D3 [cytosol] + H2O [cytosol] + NADP+ [cytosol]. (No2), encoded by CYP2E1.
- 1.177e-05 prot_Q6ZWL3 [extracellular] + pmet_HMR_2129 [cytosol] => 23s,25-dihydroxyvitamin D3 [cytosol] + H2O [cytosol] + NADP+ [cytosol]. (No3), encoded by CYP4V2.
- calcidiol [cytosol] + H+ [cytosol] + NADPH [cytosol] + O2 [cytosol] + 0.039683 prot_Q07973 [extracellular] => (24R)-24,25-dihydroxycalciol [cytosol] + H2O [cytosol] + NADP+ [cytosol]. (No1), encoded by CYP24A1.
- (24R)-24,25-dihydroxycalciol [cytosol] + H+ [cytosol] + NADH [cytosol] + O2 [cytosol] + 0.039683 prot_Q07973 [extracellular] => calcitetrol [cytosol] + H2O [cytosol] + NAD+ [cytosol]. (No1), encoded by CYP24A1.
- calcitetrol + NADPH + O2 => pmet_HMR_2142 in the cytosol. (arm), encoded by COQ6 or CYP2E1 or CYP4V2.
- 1.177e-05 prot_Q9Y2Z9 [extracellular] + pmet_HMR_2142 [cytosol] => 24-oxo-1alpha,25-dihydroxyvitamin D3 [cytosol] + H+ [cytosol] + H2O [cytosol] + NADP+ [cytosol]. (No1), encoded by COQ6.
- 24-oxo-1alpha,25-dihydroxyvitamin D3 + H+ + NADPH + O2 => pmet_HMR_2144 in the cytosol. (arm), encoded by COQ6 or CYP2E1 or CYP4V2.
- 1.177e-05 prot_Q9Y2Z9 [extracellular] + pmet_HMR_2144 [cytosol] => 24-oxo-1alpha,23,25-trihydroxyvitamin D3 [cytosol] + H2O [cytosol] + NADP+ [cytosol]. (No1), encoded by COQ6.
- 1.177e-05 prot_P05181 [extracellular] + pmet_HMR_2144 [cytosol] => 24-oxo-1alpha,23,25-trihydroxyvitamin D3 [cytosol] + H2O [cytosol] + NADP+ [cytosol]. (No2), encoded by CYP2E1.
- 1.177e-05 prot_Q6ZWL3 [extracellular] + pmet_HMR_2144 [cytosol] => 24-oxo-1alpha,23,25-trihydroxyvitamin D3 [cytosol] + H2O [cytosol] + NADP+ [cytosol]. (No3), encoded by CYP4V2.
- 1.177e-05 prot_P05181 [extracellular] + pmet_HMR_2142 [cytosol] => 24-oxo-1alpha,25-dihydroxyvitamin D3 [cytosol] + H+ [cytosol] + H2O [cytosol] + NADP+ [cytosol]. (No2), encoded by CYP2E1.
- 1.177e-05 prot_Q6ZWL3 [extracellular] + pmet_HMR_2142 [cytosol] => 24-oxo-1alpha,25-dihydroxyvitamin D3 [cytosol] + H+ [cytosol] + H2O [cytosol] + NADP+ [cytosol]. (No3), encoded by CYP4V2.
- previtamin D3 => lumisterol 3 in the cytosol. (reversible), no gene assigned.
- lumisterol 3 => previtamin D3 in the cytosol. HMR_8012, no gene assigned.

Genes: CYP24A1, CYP2R1, CYP2E1, CYP27A1, LRP2, CUBN, CYP27B1, GC, COQ6, CYP4V2